One subsystem of Lreu_LR4 (Lactobacillus_reuteri_MM41A_GEM), a genome-scale metabolic model of Limosilactobacillus reuteri: 39 reactions and 23 genes.
The model file names no subsystems; reactions are grouped by the subsystem or pathway that their identifiers have in BiGG, VMH, KEGG or MetaCyc, so a group may be only a fragment of its pathway.

1. 2 Methylbutanal transport  extracellular
   2 methylbutyraldehyde [cytosol] <=> 2 methylbutyraldehyde [extracellular space]

2. 4 aminobutyrate reversible transport in via proton symport
   4-Aminobutanoate [extracellular space] + H+ [extracellular space] <=> 4-Aminobutanoate [cytosol] + H+ [cytosol]

3. Acetaldehyde reversible transport
   Acetaldehyde [extracellular space] <=> Acetaldehyde [cytosol]

4. N-acetyl-D-mannosamine transport via PTS
   N-Acetyl-D-mannosamine [extracellular space] + Phosphoenolpyruvate [cytosol] => N-Acetyl-D-mannosamine 6-phosphate [cytosol] + Pyruvate [cytosol]

5. Pyruvate transport in via proton symport
   H+ [extracellular space] + Pyruvate [extracellular space] <=> H+ [cytosol] + Pyruvate [cytosol]

6. Acetate reversible transport via proton symport
   Acetate [extracellular space] + H+ [extracellular space] <=> Acetate [cytosol] + H+ [cytosol]

7. adenine transport via proton symport reversible
   Adenine [default] + H+ [extracellular space] <=> Adenine [cytosol] + H+ [cytosol]
   Genes: DKZ21_07695

8. 2 oxoglutarate reversible transport via symport
   2-Oxoglutarate [extracellular space] + H+ [extracellular space] <=> 2-Oxoglutarate [cytosol] + H+ [cytosol]

9. L alanine reversible transport via proton symport
   L-Alanine [extracellular space] + H+ [extracellular space] <=> L-Alanine [cytosol] + H+ [cytosol]
   Genes: DKZ21_08330 or LLMG_RS01930_missing

10. L arabinoase extracellular transport
   L-Arabinose [default] <=> L-Arabinose [cytosol]
   Genes: DKZ21_08640

11. L-arginine transport in via proton symport
   L-Arginine [extracellular space] + H+ [extracellular space] => L-Arginine [cytosol] + H+ [cytosol]
   Genes: DKZ21_07100

12. Citrate reversible transport via symport
   Citrate [extracellular space] + H+ [extracellular space] => Citrate [cytosol] + H+ [cytosol] Closed in the default model.

13. CO2 transporter via diffusion
   CO2 [extracellular space] <=> CO2 [cytosol]

14. cytosine transport inout via proton symporter
   Cytosine [default] + H+ [extracellular space] <=> Cytosine [cytosol] + H+ [cytosol]
   Genes: DKZ21_07695

15. L cysteine reversible transport via proton symport
   L-Cysteine [extracellular space] + H+ [extracellular space] => L-Cysteine [cytosol] + H+ [cytosol]

16. Cobalt transport via ABC system
   ATP [cytosol] + Co2+ [extracellular space] + H2O [cytosol] => ADP [cytosol] + Co2+ [cytosol] + H+ [cytosol] + Phosphate [cytosol]
   Genes: DKZ21_04310 or DKZ21_04300 or DKZ21_01750 or DKZ21_01755 or DKZ21_04305 or DKZ21_01760

17. Ethanol reversible transport
   Ethanol [extracellular space] <=> Ethanol [cytosol]

18. L fucose transport via proton symport
   L-Fucose [default] + H+ [extracellular space] <=> L-Fucose [default] + H+ [cytosol]
   Genes: DKZ21_08230

19. Glycoaldehydye reversible transport
   Glycolaldehyde [extracellular space] <=> Glycolaldehyde [cytosol]

20. Glycerol transport via channel
   Glycerol [extracellular space] => Glycerol [cytosol]
   Genes: LLMG_RS04450_missing or DKZ21_02660 or LLMG_RS11665_missing

21. Glycine reversible transport via proton symport
   Glycine [extracellular space] + H+ [extracellular space] <=> Glycine [cytosol] + H+ [cytosol]
   Genes: DKZ21_08330 or LLMG_RS01930_missing

22. Guanine reversible transport via proton symport
   Guanine [extracellular space] + H+ [extracellular space] => Guanine [cytosol] + H+ [cytosol]
   Genes: DKZ21_07695 or DKZ21_11120

23. H2O transport via diffusion
   H2O [extracellular space] <=> H2O [cytosol]

24. Hypoxanthine reversible transport via proton symport
   H+ [extracellular space] + Hypoxanthine [extracellular space] => H+ [cytosol] + Hypoxanthine [cytosol]
   Genes: DKZ21_11120

25. lactose transport in/out via proton symport
   H+ [extracellular space] + Lactose [extracellular space] <=> H+ [cytosol] + Lactose [cytosol]
   Genes: DKZ21_10700 or DKZ21_02575

26. L lysine reversible transport via proton symport
   H+ [extracellular space] + L-Lysine [extracellular space] <=> H+ [cytosol] + L-Lysine [cytosol]
   Genes: DKZ21_06940 or LLMG_RS01980_missing

27. L lactate reversible transport via proton symport
   H+ [extracellular space] + L-Lactate [extracellular space] <=> H+ [cytosol] + L-Lactate [cytosol]

28. maltose transport in via proton symport
   H+ [extracellular space] + Maltose [default] => H+ [cytosol] + Maltose [cytosol]
   Genes: DKZ21_10680

29. melibiose transport in via symport
   H+ [extracellular space] + Melibiose [default] => H+ [cytosol] + Melibiose [default]
   Genes: DKZ21_02575

30. L methionine reversible transport via proton symport
   H+ [extracellular space] + L-Methionine [extracellular space] => H+ [cytosol] + L-Methionine [cytosol]

31. Nicotinic acid transport
   Nicotinate [extracellular space] => Nicotinate [cytosol]

32. Ammonia reversible transport
   Ammonium [extracellular space] <=> Ammonium [cytosol]
   Genes: DKZ21_01950

33. NMN permease
   NMN [extracellular space] => NMN [cytosol]
   Genes: LLMG_RS08645_missing

34. O2 transport  diffusion
   O2 [extracellular space] => O2 [cytosol] Closed in the default model.

35. Orotic acid transport inout via proton symporter
   H+ [extracellular space] + Orotate [extracellular space] <=> H+ [cytosol] + Orotate [cytosol]

36. Phenylacetaldehyde transport  extracellular
   Phenylacetaldehyde [cytosol] <=> Phenylacetaldehyde [extracellular space]

37. Pantothenate reversible transport via proton symport
   H+ [extracellular space] + (R)-Pantothenate [extracellular space] <=> H+ [cytosol] + (R)-Pantothenate [cytosol]

38. Ribose transport in via proton symporter
   H+ [extracellular space] + D-Ribose [extracellular space] => H+ [cytosol] + D-Ribose [cytosol]

39. Succinate transport via proton symport
   H+ [extracellular space] + Succinate [extracellular space] <=> H+ [cytosol] + Succinate [cytosol]

Subsystem: Transport, extracellular